One subsystem of AGORA2 Salmonella enterica subsp enterica serovar Agona str SH08SF124, a genome-scale metabolic model of Salmonella enterica subsp enterica serovar Agona str SH08SF124, version 2.01: 6 reactions and 4 genes.

1. UDP-apiose:apigenin 7-O-beta-D-glucoside 2-O-beta-D-apiofuranosyltransferase
   Apigenin 7-O-beta-D-glucoside + UDP-apiose <=> Apigenin 7-O-[beta-D-apiosyl-(1->2)-beta-D-glucoside] + H+ + UDP  (cytosol)
   Genes: F514_RS38185

2. arabinotriose arabinosidase, periplasmatic
   Arabinotriose + 2 H2O => 3 L-arabinose  (periplasm)

3. ATP:L-arabinose 1-phosphotransferase
   L-arabinose + ATP <=> ADP + beta-L-Arabinose 1-phosphate  (cytosol)
   Genes: F514_RS37070 or WP_000143953.1

4. a-galactosidase (melibiose), EC 3.2.1.22
   H2O + Melibiose => D-Galactose + D-glucose  (cytosol)
   Genes: F514_RS28245

5. a-galactosidase (stachyose), EC 3.2.1.22
   H2O + Stachyose <=> D-Galactose + Raffinose  (cytosol)
   Genes: F514_RS28245

6. Raffinose galactohydrolase, EC 3.2.1.22
   H2O + Raffinose => D-Galactose + Sucrose  (cytosol)
   Genes: F514_RS28245

Genes: F514_RS38185, F514_RS37070, WP_000143953.1, F514_RS28245

Subsystem: Plant polysaccharide degradation